1002367.3 (emmamglass/ProbioticsAndWomensHealth): Riboflavin metabolism
Organism: Leyella stercorea DSM 18206
10 reactions and 10 genes.
The model file names no subsystems; reactions are grouped by the subsystem or pathway that their identifiers have in BiGG, VMH, KEGG or MetaCyc, so a group may be only a fragment of its pathway.
The model names genes by KEGG entries, such as hhu:AR456_00915. These are probably homologs, not this organism's own genes.

1. 5-amino-6-(5-phosphoribitylamino)uracil phosphatase, EC 3.1.3.-, 3.1.3.104
   5-Amino-6--5-phosphoribitylaminouracil + H2O -> 4--1-D-Ribitylamino-5-aminouracil + Phosphate  (cytosol)
   Genes: hhu:AR456_00915 or vig:BKP57_17365

2. 5-amino-6-(D-ribitylamino)uracil butanedionetransferase, EC 2.5.1.78
   4--1-D-Ribitylamino-5-aminouracil + 3-4-dihydroxy-2-butanone4-phosphate -> 6-7-Dimethyl-8--1-D-ribityllumazine + 2 H2O + Phosphate + H+  (cytosol)
   Genes: pro:HMPREF0669_01153

3. 6,7-Dimethyl-8-(1-D-ribityl)lumazine:6,7-dimethyl-8-(1-D-ribityl), EC 2.5.1.9
   H+ + 2 6-7-Dimethyl-8--1-D-ribityllumazine -> Riboflavin + 4--1-D-Ribitylamino-5-aminouracil  (cytosol)
   Genes: peo:AS203_07775

4. ATP:riboflavin 5'-phosphotransferase, EC 2.7.1.26
   ATP + Riboflavin <-> ADP + FMN  (cytosol)
   Genes: sbr:SY1_23010 or pit:PIN17_A0472

5. Fmn Hydrolase, EC 3.1.3.-, 3.1.3.102, 3.1.3.2
   FMN + H2O -> Riboflavin + Phosphate + H+  (cytosol)
   Genes: hhu:AR456_00915 or gps:C427_4072

6. ATP:FMN adenylyltransferase, EC 2.7.7.2
   ATP + FMN -> FAD + PPi  (cytosol)
   Genes: sbr:SY1_23010 or pit:PIN17_A0472

7. 3,4-Dihydroxy-2-butanone 4-phosphate synthase, EC 4.1.99.12
   D-Ribulose5-phosphate -> 3-4-dihydroxy-2-butanone4-phosphate + Formate + H+  (cytosol)
   Genes: pdt:Prede_0299

8. GTP 7,8-8,9-dihydrolase (diphosphate-forming), EC 3.5.4.25
   3 H2O + GTP -> 2,5-Diamino-6-(5'-phosphoribosylamino)-4-pyrimidineone + PPi + Formate + 3 H+  (cytosol)
   Genes: pdt:Prede_0299 or arn:CGK93_10245

9. 2,5-Diamino-6-hydroxy-4-(5-phosphoribosylamino)-pyrimidine 2-aminohydrolase, EC 3.5.4.26
   H2O + H+ + 2,5-Diamino-6-(5'-phosphoribosylamino)-4-pyrimidineone -> 5-Amino-6--5-phosphoribosylaminouracil + NH3  (cytosol)
   Genes: pdt:Prede_1206

10. 5-Amino-6-(5-Phosphoribitylamino)Uracil:Nadp+ 1'-Oxidoreductase, EC 1.1.1.193
   NADP + 5-Amino-6--5-phosphoribitylaminouracil <-> NADPH + H+ + 5-Amino-6--5-phosphoribosylaminouracil  (cytosol)
   Genes: pdt:Prede_1206

Genes: hhu:AR456_00915, vig:BKP57_17365, gps:C427_4072, sbr:SY1_23010, pit:PIN17_A0472, pdt:Prede_0299, arn:CGK93_10245, pro:HMPREF0669_01153, pdt:Prede_1206, peo:AS203_07775